# Cardiolipin Biosynthesis CL(12:0/14:0/20:0/20:0) (PW006304)

Organism: Saccharomyces cerevisiae S288C
Source: YMDB

## Reactions of these enzymes among the pathway's metabolites
1. PA(12:0/14:0) + Hydrogen Ion + Cytidine triphosphate => Pyrophosphate + CDP-DG(12:0/14:0); enzyme: Phosphatidate cytidylyltransferase (CDS1), Phosphatidate cytidylyltransferase, mitochondrial (TAM41)
2. CDP-DG(12:0/14:0) + Glycerol 3-phosphate => PGP(16:0/16:0) + Hydrogen Ion + Cytidine monophosphate; enzyme: CDP-diacylglycerol--glycerol-3-phosphate 3-phosphatidyltransferase (PGS1)
3. PGP(16:0/16:0) + water => phosphate + PG(16:0/16:0); enzyme: Phosphatidylglycerophosphatase GEP4, mitochondrial (GEP4)
4. PG(16:0/16:0) + CDP-DG(20:0/20:0) => Cytidine monophosphate + Hydrogen Ion + CL(12:0/14:0/20:0/20:0); enzyme: Cardiolipin synthase (CRD1)
5. CL(12:0/14:0/20:0/20:0) => 1-MLCL(0:0/14:0/20:0/20:0); enzyme: Cld1p (N1P9W4)
6. 2-MLCL(14:0/20:0/20:0/0:0) => CL(12:0/14:0/20:0/20:0); enzyme: Taz1p (N1NWI7)

## Proteins
Probable 1-acyl-sn-glycerol-3-phosphate acyltransferase (SLC1, YDL052C, P33333); Glycerol-3-phosphate O-acyltransferase 1 (GPT1, YBL011W, P32784); Glycerol-3-phosphate O-acyltransferase 2 (GPT2, YKR067W, P36148); Lysophospholipid acyltransferase (ALE1, YOR175C, Q08548); CDP-diacylglycerol--glycerol-3-phosphate 3-phosphatidyltransferase (PGS1, YCL004W, P25578); Phosphatidate cytidylyltransferase (CDS1, YBR029C, P38221); Cardiolipin synthase (CRD1, YDL142C, Q07560); Lipase 5 (TGL5, YOR081C, Q12043); Lipase 4 (TGL4, YKR089C, P36165); Phosphatidylglycerophosphatase GEP4, mitochondrial (GEP4, YHR100C, P38812); Taz1p (N1NWI7); Cld1p (N1P9W4); Mitochondrial distribution and morphology protein 35 (MDM35, YKL053C-A, O60200); Mitochondrial distribution and morphology protein 10 (MDM10, YAL010C, P18409); Maintenance of mitochondrial morphology protein 1 (MMM1, YLL006W, P41800); Mitochondrial distribution and morphology protein 34 (MDM34, YGL219C, P53083); Phosphatidate cytidylyltransferase, mitochondrial (TAM41, YGR046W, P53230); Protein UPS1, mitochondrial (UPS1, YLR193C, Q05776); Lysophosphatidic acid:oleoyl-CoA acyltransferase 1 (LOA1, YPR139C, Q06508); Mitochondrial distribution and morphology protein 12 (MDM12, YOL009C, Q92328)

## Metabolites
Coenzyme A; Glycerol 3-phosphate; Pyrophosphate; LPA(16:0/0:0); Cytidine triphosphate; Palmityl-CoA; Dihydroxyacetone phosphate; Cytidine monophosphate; NADPH; NADP; hexadec-2-enoyl-CoA; palmitoyl-CoA; hydron; water; phosphate; PA(16:0/16:1(9Z)); CL(12:0/14:0/20:0/20:0); 1-MLCL(0:0/14:0/20:0/20:0); 2-MLCL(14:0/20:0/20:0/0:0); CDP-DG(12:0/14:0); CDP-DG(20:0/20:0); PA(12:0/14:0); PGP(16:0/16:0); PG(16:0/16:0); Glycerone phosphate